AGORA2 Vibrio parahaemolyticus SNUVpS 1: genome-scale metabolic model of Vibrio parahaemolyticus SNUVpS 1 (version 2.01)
AGORA2 reconstructs the metabolism of human-associated microbes: drafts from KBase/ModelSEED refined with the DEMETER pipeline (Heinken et al. 2023, PMID 36658342).

The model has 2153 reactions, 2018 metabolites and 1474 genes. Metabolites by compartment: cytosol 1648, extracellular space 185, periplasm 185.

Subsystems (reactions, genes):
- Transport, periplasmatic: 377, 0
- Exchange/demand reaction: 201, 115
- Glycerophospholipid metabolism: 194, 83
- Fatty acid synthesis: 111, 35
- Nucleotide interconversion: 79, 78
- Valine, leucine, and isoleucine metabolism: 48, 62
- Xenobiotics metabolism: 44, 57
- Arginine and proline metabolism: 40, 72
- Cell wall biosynthesis: 39, 36
- Glycolysis/gluconeogenesis: 35, 65
- Folate metabolism: 30, 39
- Fatty acid oxidation: 30, 28
- Lipopolysaccharide biosynthesis: 30, 27
- Reactions with no subsystem: 30, 25
- Methionine and cysteine metabolism: 29, 54
- Glycine, serine, alanine, and threonine metabolism: 27, 55
- Pentose phosphate pathway: 26, 32
- Flavonoid, isoflavonoid, and polyphenol metabolism: 24, 21
- Ubiquinone and other terpenoid-quinone biosynthesis: 23, 20
- Citric acid cycle: 23, 37
- Pyruvate metabolism: 23, 66
- Pyrimidine synthesis: 23, 22
- Pentose and glucuronate interconversions: 21, 37
- NAD metabolism: 20, 31
- Biotin metabolism: 19, 13
- Fructose and mannose metabolism: 19, 40
- Aminosugar metabolism: 19, 33
- Phenylalanine metabolism: 19, 34
- Terpenoid backbone biosynthesis: 19, 22
- Pyrimidine catabolism: 18, 21
- Lysine metabolism: 18, 27
- Tryptophan metabolism: 18, 39
- Peptide metabolism: 18, 7
- Histidine metabolism: 18, 27
- Vitamin B12 metabolism: 17, 24
- Propanoate metabolism: 16, 46
- Starch and sucrose metabolism: 16, 23
- Purine catabolism: 15, 24
- Glutathione metabolism: 15, 26
- Miscellaneous: 15, 47
- Glyoxylate and dicarboxylate metabolism: 14, 27
- Vitamin B6 metabolism: 14, 19
- Drug metabolism: 14, 4
- Thiamine metabolism: 14, 22
- CoA synthesis: 13, 12
- Tyrosine metabolism: 13, 43
- Glutamate metabolism: 13, 25
- Purine synthesis: 13, 16
- Alanine and aspartate metabolism: 13, 20
- Vitamin B2 metabolism: 13, 22
- Sulfur metabolism: 12, 20
- Galactose metabolism: 10, 17
- Inositol phosphate metabolism: 10, 11
- Urea cycle: 9, 17
- Heme synthesis: 9, 10
- Butanoate metabolism: 8, 18
- Beta-alanine metabolism: 6, 13
- Nucleotide sugar metabolism: 6, 20
- N-glycan degradation: 6, 6
- Cholesterol metabolism: 6, 8
- Unassigned: 6, 12
- Benzoate degradation: 5, 8
- Plant polysaccharide degradation: 5, 5
- Methane metabolism: 5, 4
- Nitrogen metabolism: 5, 4
- Ascorbate and aldarate metabolism: 4, 9
- Aminobenzoate degradation: 4, 12
- Steroid metabolism: 4, 5
- Nucleotide salvage pathway: 4, 6
- Atrazine degradation: 4, 5
- Phenylpropanoid biosynthesis: 4, 2
- Tetrahydrobiopterin metabolism: 4, 3
- Squalene and cholesterol synthesis: 4, 7
- O-glycan degradation: 4, 1
- Geraniol degradation: 4, 12
- Vitamin A metabolism: 4, 15
- Zeatin biosynthesis: 3, 4
- Sphingolipid metabolism: 3, 3
- Primary amine metabolism: 3, 2
- Bile acid metabolism: 3, 2
- Fatty acid biosynthesis: 3, 2
- Taurine and hypotaurine metabolism: 3, 6
- Others: 3, 5
- ROS detoxification: 3, 13
- Chlorocyclohexane and chlorobenzene degradation: 2, 1
- Toluene degradation: 2, 3
- Cyanoamino acid metabolism: 2, 7
- Nicotine degradation: 2, 2
- tRNA Charging: 2, 3
- Bile acid synthesis: 2, 13
- Histone phosphorylation: 2, 6
- Limonene and pinene degradation: 2, 4
- CoA catabolism: 2, 3
- Selenoamino acid metabolism: 2, 6
- Carbon fixation pathways in prokaryotes: 1, 8
- Phosphonate and phosphinate metabolism: 1, 1
- Ether lipid metabolism: 1, 1
- Stilbene, coumarine and lignin synthesis: 1, 2
- C5-branched dibasic acid metabolism: 1, 3
- Alkaloid synthesis: 1, 2
- Glycosphingolipid metabolism: 1, 1
- Arachidonic acid metabolism: 1, 3
- Biosynthesis of siderophore group nonribosomal peptides: 1, 3
- Naphthalene degradation: 1, 2
- D-Arginine and D-ornithine metabolism: 1, 2
- Oxalate metabolism: 1, 2
- Aminophosphonate metabolism: 1, 2
- Oxidative phosphorylation: 1, 6
- Lipoate metabolism: 1, 2
- Carbon fixation in photosynthetic organisms: 1, 1
- Isoquinoline alkaloid biosynthesis: 1, 1